One subsystem of Result_T_maritima_iTZ479 (ankueken/SCC), a genome-scale metabolic model of Thermotoga maritima MSB8: 3 reactions and 2 genes.

1. glycerate kinase, EC 2.7.1.165, 2.7.1.31
   ATP + (R)-Glycerate -> D-Glycerate 2-phosphate + ADP + H+  (cytosol)
   Genes: TM_1585

2. HCO3 equilibration reaction, EC 4.2.1.1
   CO2 + H2O -> H+ + Bicarbonate  (cytosol)
   Genes: S_0001

3. HCO3 equilibration reaction, EC 4.2.1.1
   H+ + Bicarbonate -> CO2 + H2O  (cytosol)
   Genes: S_0001

Genes: TM_1585, S_0001

Subsystem: Others